One subsystem of Results_151012_ethanol_0.25_iMM904_NADcorrected_1127_FTHFLm (tlawrence3/Tasmanian-Devil), a genome-scale metabolic model of Saccharomyces cerevisiae S288C: 9 reactions and 13 genes.
The model file names no subsystems; reactions are grouped by the subsystem or pathway that their identifiers have in BiGG, VMH, KEGG or MetaCyc, so a group may be only a fragment of its pathway.

reaction | equation | compartment | EC | gene rule | PMID
R_G6PDH2 | D Glucose 6 phosphate + NADP+ → 6 phospho D glucono 1 5 lactone + H + Nicotinamide adenine dinucleotide phosphate reduced | cytosol | - | ZWF1 [YNL241C] | -
6-phosphogluconolactonase | 6 phospho D glucono 1 5 lactone + H2O → 6 Phospho D gluconate + H | cytosol | 3.1.1.31 | SOL1 [YNR034W] or SOL3 [YHR163W] or SOL4 [YGR248W] or SOL2 [YCR073W-A] | -
Phosphogluconate dehydrogenase | 6 Phospho D gluconate + NADP+ → CO2 + Nicotinamide adenine dinucleotide phosphate reduced + D Ribulose 5 phosphate | cytosol | 1.1.1.351, 1.1.1.44 | GND2 [YGR256W] or GND1 [YHR183W] | -
Ribulose 5-phosphate 3-epimerase | D Ribulose 5 phosphate ⇌ D Xylulose 5 phosphate | cytosol | 5.1.3.1 | RPE1 [YJL121C] | -
Transketolase | alpha D Ribose 5 phosphate + D Xylulose 5 phosphate ⇌ Glyceraldehyde 3 phosphate + Sedoheptulose 7 phosphate | cytosol | 2.2.1.1 | TKL2 [YBR117C] or TKL1 [YPR074C] | -
Transaldolase | Glyceraldehyde 3 phosphate + Sedoheptulose 7 phosphate ⇌ D Erythrose 4 phosphate + D Fructose 6 phosphate | cytosol | 2.2.1.2 | TAL1 [YLR354C] or NQM1 [YGR043C] | -
Transketolase | D Erythrose 4 phosphate + D Xylulose 5 phosphate ⇌ D Fructose 6 phosphate + Glyceraldehyde 3 phosphate | cytosol | 2.2.1.1 | TKL1 [YPR074C] or TKL2 [YBR117C] | -
Ribose-5-phosphate isomerase | alpha D Ribose 5 phosphate ⇌ D Ribulose 5 phosphate | cytosol | 5.3.1.6 | RKI1 [YOR095C] | -
Glucose 6 phosphate dehydrogenase  endoplasmic reticulum | D Glucose 6 phosphate + NADP+ → 6 phospho D glucono 1 5 lactone + H + Nicotinamide adenine dinucleotide phosphate reduced | endoplasmic reticulum | 1.1.1.363, 1.1.1.49 | - | -

Genes: ZWF1, GND2, GND1, SOL1, SOL3, SOL4, SOL2, RPE1, RKI1, TAL1, NQM1, TKL2, TKL1

Subsystem: Pentose phosphate pathway